Propanoate metabolism in an organism or community that the file does not name
Subsystem of Flavobacterium_sp_S21_bc17_testmultiplegenomes (TheMEMOLab/SalmonMicrobialGenomeAtlas_SMGA), a genome-scale metabolic model of an organism or community that the file does not name. It holds 4 reactions and 7 genes.

1. Acetoacetyl Coenzyme A:Acetate Coa-Transferase, EC 6.2.1.16
   Acetoacetate + ATP + CoA => Acetoacetyl-CoA + AMP + Diphosphate  (cytosol)
   Genes: Flavobacterium_sp._S21_bc17__testmultiplegenomes.RAST.CDS.1009 or Flavobacterium_sp._S21_bc17__testmultiplegenomes.RAST.CDS.793

2. Methylmalonyl-CoA mutase
   Succinyl-CoA <=> (R)-methylmalonyl-CoA(5-)  (cytosol)
   Genes: Flavobacterium_sp._S21_bc17__testmultiplegenomes.RAST.CDS.2934 or Flavobacterium_sp._S21_bc17__testmultiplegenomes.RAST.CDS.841 or Flavobacterium_sp._S21_bc17__testmultiplegenomes.RAST.CDS.2935

3. Propionyl-CoA carboxylase, EC 6.4.1.3
   ATP + Bicarbonate + Propanoyl-CoA => ADP + H+ + (S)-methylmalonyl-CoA(5-) + phosphate  (cytosol)
   Genes: Flavobacterium_sp._S21_bc17__testmultiplegenomes.RAST.CDS.891

4. Phosphate acetyltransferase, EC 2.3.1.222, 2.3.1.8
   phosphate + Propanoyl-CoA => CoA + Propanoyl phosphate  (cytosol)
   Genes: Flavobacterium_sp._S21_bc17__testmultiplegenomes.RAST.CDS.2505

Genes: Flavobacterium_sp._S21_bc17__testmultiplegenomes.RAST.CDS.1009, Flavobacterium_sp._S21_bc17__testmultiplegenomes.RAST.CDS.793, Flavobacterium_sp._S21_bc17__testmultiplegenomes.RAST.CDS.2934, Flavobacterium_sp._S21_bc17__testmultiplegenomes.RAST.CDS.841, Flavobacterium_sp._S21_bc17__testmultiplegenomes.RAST.CDS.2935, Flavobacterium_sp._S21_bc17__testmultiplegenomes.RAST.CDS.891, Flavobacterium_sp._S21_bc17__testmultiplegenomes.RAST.CDS.2505